Porphyrin and chlorophyll metabolism in Serratia marcescens FGI94
Subsystem of Path2Models BMID000000142435, a genome-scale metabolic model of Serratia marcescens FGI94. It holds 21 reactions and 20 genes.
The model assigns no subsystems; reactions are grouped by the KEGG pathway of their KEGG reaction, so a group may be only a fragment of its pathway. Arrows are two-way because the pipeline did not curate directions.

1. protoheme IX farnesyltransferase, EC 2.5.1.-
   H2O + heme b + Farnesyl diphosphate <=> diphosphate(3-) + ferroheme o  (intracellular)
   Genes: D781_0999
   KEGG R07411

2. L-glutamate:tRNA(Glu) ligase (AMP-forming), EC 6.1.1.17, 6.1.1.24
   ATP + L-glutamate + tRNA(Glu) <=> diphosphate(3-) + AMP + L-glutamyl-tRNA(Glu)  (intracellular)
   Genes: D781_3199
   KEGG R05578

3. L-glutamate-semialdehyde: NADP+ oxidoreductase(L-glutamyl-tRNA(Glu)-forming), EC 1.2.1.70
   H(+) + NADPH + L-glutamyl-tRNA(Glu) <=> (S)-4-amino-5-oxopentanoic acid zwitterion + NADP(+) + tRNA(Glu)  (intracellular)
   Genes: D781_2556
   KEGG R04109

4. (S)-4-Amino-5-oxopentanoate 4,5-aminomutase, EC 5.4.3.8
   5-aminolevulinate <=> (S)-4-amino-5-oxopentanoic acid zwitterion  (intracellular)
   Genes: D781_0735
   KEGG R02272

5. protoheme ferro-lyase (protoporphyrin-forming), EC 4.99.1.1
   2 H(+) + heme b <=> Fe(2+) + Protoporphyrin  (intracellular)
   Genes: D781_1066
   KEGG R00310

6. Fe(II):oxygen oxidoreductase, EC 1.16.3.1
   4 H(+) + 4 Fe(2+) + dioxygen <=> 4 Fe(3+) + 2 H2O  (intracellular)
   Genes: D781_2609
   KEGG R00078

7. S-Adenosyl-L-methionine:uroporphyrin-III C-methyltransferase, EC 4.99.1.4
   H(+) + 2 H(+) + siroheme <=> Fe(2+) + sirohydrochlorin  (intracellular)
   Genes: D781_0771 or D781_4318
   KEGG R02864

8. S-Adenosyl-L-methionine:uroporphyrin-III C-methyltransferase, EC 1.3.1.76, 2.1.1.107
   H(+) + NADH(2-) + sirohydrochlorin <=> NAD(+) + dihydrosirohydrochlorin  (intracellular)
   Genes: D781_0771 or D781_4318
   KEGG R03947

9. S-adenosyl-L-methionine:uroporphyrin-III C-methyltransferase, EC 2.1.1.107
   H(+) + 2 S-adenosyl-L-homocysteine + dihydrosirohydrochlorin <=> 2 S-adenosyl-L-methionine + uroporphyrinogen III(8-)  (intracellular)
   Genes: D781_0150 or D781_0771 or D781_4318
   KEGG R03194

10. coproporphyrinogen-III:S-adenosyl-L-methionine oxidoreductase(decarboxylating), EC 1.3.99.22
   2 CO(2) + 2 5'-deoxyadenosine + protoporphyrinogen(2-) + 2 L-methionine zwitterion <=> 2 S-adenosyl-L-methionine + coproporphyrinogen III(4-)  (intracellular)
   Genes: D781_3776 or D781_4547 or D781_3245
   KEGG R06895

11. Coproporphyrinogen:oxygen oxidoreductase(decarboxylating), EC 1.3.3.3
   2 H(+) + dioxygen + coproporphyrinogen III(4-) <=> 2 CO(2) + 2 H2O + protoporphyrinogen(2-)  (intracellular)
   Genes: D781_3245 or D781_3776 or D781_4547
   KEGG R03220

12. Uroporphyrinogen-III carboxy-lyase, EC 4.1.1.37
   4 H(+) + uroporphyrinogen III(8-) <=> 4 CO(2) + coproporphyrinogen III(4-)  (intracellular)
   Genes: D781_0265
   KEGG R03197

13. Uroporphyrinogen I carboxy-lyase, EC 4.1.1.37
   4 H(+) + uroporphyrinogen I <=> 4 CO(2) + coproporphyrinogen I  (intracellular)
   Genes: D781_0265
   KEGG R04972

14. protoporphyrinogen IX:menaquinone oxidoreductase, EC 1.3.5.3
   Protoporphyrin + 3 Menaquinol <=> protoporphyrinogen(2-) + 3 Menaquinone  (intracellular)
   Genes: D781_0232
   KEGG R09489

15. protoporphyrinogen-IX:oxygen oxidoreductase, EC 1.3.3.4
   3 hydrogen peroxide + Protoporphyrin <=> protoporphyrinogen(2-) + 3 dioxygen  (intracellular)
   Genes: D781_0232
   KEGG R03222

16. Hydroxymethylbilane hydro-lyase(cyclizing), EC 4.2.1.75
   H2O + uroporphyrinogen III(8-) <=> preuroporphyrinogen(8-)  (intracellular)
   Genes: D781_0151
   KEGG R03165

17. porphobilinogen:(4-[2-carboxyethyl]-3-[carboxymethyl]pyrrol-2-yl)methyltransferase (hydrolysing), EC 2.5.1.61, 4.2.1.24, 4.3.1.8
   H2O + 4 porphobilinogen(1-) <=> 4 NH4(+) + preuroporphyrinogen(8-)  (intracellular)
   Genes: D781_0152
   KEGG R00084

18. NADH:cob(III)alamine oxidoreductase, EC 1.16.1.3
   H(+) + 2 H2O + NAD(+) + 2 cob(II)alamin <=> 2 H(+) + NADH(2-) + 2 hydroxocobalamin  (intracellular)
   Genes: D781_0225
   KEGG R00097

19. 5-aminolevulinate hydro-lyase (adding 5-aminolevulinate and cyclizing; porphobilinogen-forming), EC 4.2.1.24
   H(+) + 2 H2O + porphobilinogen(1-) <=> 2 5-aminolevulinate  (intracellular)
   Genes: D781_0221 or D781_1772
   KEGG R00036

20. ATP:cob(I)yrinic acid-a,c-diamide Cobeta-adenosyltransferase, EC 2.5.1.17
   H(+) + ATP + Cob(I)yrinate a,c diamide <=> adenosylcob(III)yrinate a,c-diamide + triphosphate(4-)  (intracellular)
   Genes: D781_2411
   KEGG R05220

21. ATP:cobinamide Cobeta-adenosyltransferase, EC 2.5.1.17
   H(+) + cob(I)inamide + ATP <=> triphosphate(4-) + adenosylcobinamide  (intracellular)
   Genes: D781_2411
   KEGG R07268